Purine metabolism in Lactobacillus helveticus
Subsystem of Lactobacillus helveticus strain LMG 22464 (Tjmoutinho/Lactobacillus), a genome-scale metabolic model of Lactobacillus helveticus. It holds 35 reactions and 27 genes.
The model file names no subsystems; reactions are grouped by the subsystem or pathway that their identifiers have in BiGG, VMH, KEGG or MetaCyc, so a group may be only a fragment of its pathway.

1. ATP phosphohydrolase (protein-secreting), EC 3.6.1.15, 3.6.1.3, 3.6.1.5
   H2O + ATP -> ADP + Phosphate + H+  (cytosol)
   Genes: 1587__SBML_DOT SBML_DOT__peg_._276

2. guanosine-3',5'-bis(diphosphate) 3'-diphosphohydrolase, EC 3.1.7.2
   H2O + Guanosine 3',5'-bis(diphosphate) -> PPi + GDP  (cytosol)
   Genes: 1587__SBML_DOT SBML_DOT__peg_._469

3. ATP:AMP phosphotransferase, EC 2.7.4.3
   ATP + AMP + H+ <-> 2 ADP  (cytosol)
   Genes: 1587__SBML_DOT SBML_DOT__peg_._1491

4. 2'-Deoxyguanosine 5'-triphosphate:oxydized-thioredoxin 2'-oxidoreductase, EC 1.17.4.2
   GTP + trdrd -> H2O + dGTP + trdox  (cytosol)
   Genes: 1587__SBML_DOT SBML_DOT__peg_._1364

5. ATP:deoxyguanosine 5'-phosphotransferase, EC 2.7.1.113
   ATP + Deoxyguanosine <-> ADP + H+ + dGMP  (cytosol)
   Genes: ((1587__SBML_DOT SBML_DOT__peg_._1445 or 1587__SBML_DOT SBML_DOT__peg_._1446) and (1587__SBML_DOT SBML_DOT__peg_._1445 or 1587__SBML_DOT SBML_DOT__peg_._1446)) or (1587__SBML_DOT SBML_DOT__peg_._1445 or 1587__SBML_DOT SBML_DOT__peg_._1446)

6. ATP:(d)GMP phosphotransferase, EC 2.7.4.12, 2.7.4.8
   ATP + H+ + dGMP <-> ADP + dGDP  (cytosol)
   Genes: 1587__SBML_DOT SBML_DOT__peg_._1514 or 1587__SBML_DOT SBML_DOT__peg_._1514

7. Adenosine ribohydrolase, EC 3.2.2.1, 3.2.2.7, 3.2.2.8
   H2O + Adenosine <-> D-Ribose + Adenine  (cytosol)
   Genes: 1587__SBML_DOT SBML_DOT__peg_._858

8. Xanthosine ribohydrolase, EC 3.2.2.1, 3.2.2.8
   H2O + Xanthosine <-> D-Ribose + XAN  (cytosol)
   Genes: 1587__SBML_DOT SBML_DOT__peg_._858

9. Inosine ribohydrolase, EC 3.2.2.1, 3.2.2.2, 3.2.2.8
   H2O + Inosine <-> D-Ribose + HYXN  (cytosol)
   Genes: 1587__SBML_DOT SBML_DOT__peg_._858

10. Guanosine ribohydrolase, EC 3.2.2.1, 3.2.2.8
   H2O + Guanosine <-> D-Ribose + Guanine  (cytosol)
   Genes: 1587__SBML_DOT SBML_DOT__peg_._858

11. GMP:diphosphate 5-phospho-alpha-D-ribosyltransferase, EC 2.4.2.22, 2.4.2.7, 2.4.2.8
   PRPP + Guanine -> PPi + H+ + GMP  (cytosol)
   Genes: 1587__SBML_DOT SBML_DOT__peg_._317 or 1587__SBML_DOT SBML_DOT__peg_._968

12. inosine-5'-phosphate:NADP+ oxidoreductase (aminating), EC 1.6.6.8, 1.7.1.7
   NADPH + 2 H+ + GMP -> NADP + NH3 + IMP  (cytosol)
   Genes: 1587__SBML_DOT SBML_DOT__peg_._1282

13. IMP:L-aspartate ligase (GDP-forming), EC 6.3.4.4
   GTP + L-Aspartate + IMP -> Phosphate + GDP + 2 H+ + Adenylosuccinate  (cytosol)
   Genes: 1587__SBML_DOT SBML_DOT__peg_._1283

14. N6-(1,2-dicarboxyethyl)AMP AMP-lyase (fumarate-forming), EC 4.3.2.2
   Adenylosuccinate <-> AMP + Fumarate  (cytosol)
   Genes: 1587__SBML_DOT SBML_DOT__peg_._1284 or 1587__SBML_DOT SBML_DOT__peg_._1284

15. 1-(5'-Phosphoribosyl)-5-amino-4-(N-succinocarboxamide)-imidazole AMP-lyase, EC 4.3.2.2
   SAICAR <-> H+ + Fumarate + AICAR  (cytosol)
   Genes: 1587__SBML_DOT SBML_DOT__peg_._1284 or 1587__SBML_DOT SBML_DOT__peg_._1284

16. IMP:NAD+ oxidoreductase, EC 1.1.1.205
   H2O + NAD + IMP <-> NADH + H+ + XMP  (cytosol)
   Genes: 1587__SBML_DOT SBML_DOT__peg_._562

17. ATP:GMP phosphotransferase, EC 2.7.4.8
   ATP + H+ + GMP <-> ADP + GDP  (cytosol)
   Genes: 1587__SBML_DOT SBML_DOT__peg_._1514 or 1587__SBML_DOT SBML_DOT__peg_._1514

18. Guanine aminohydrolase, EC 3.5.4.3
   H2O + H+ + Guanine -> NH3 + XAN  (cytosol)
   Genes: 1587__SBML_DOT SBML_DOT__peg_._1691

19. XMP:pyrophosphate phosphoribosyltransferase, EC 2.4.2.22, 2.4.2.8
   PRPP + XAN -> PPi + H+ + XMP  (cytosol)
   Genes: (1587__SBML_DOT SBML_DOT__peg_._317 or 1587__SBML_DOT SBML_DOT__peg_._968) or 1587__SBML_DOT SBML_DOT__peg_._1307

20. IMP:diphosphate phospho-D-ribosyltransferase, EC 2.4.2.8
   PRPP + HYXN -> PPi + H+ + IMP  (cytosol)
   Genes: 1587__SBML_DOT SBML_DOT__peg_._317 or 1587__SBML_DOT SBML_DOT__peg_._968

21. AMP:diphosphate phospho-D-ribosyltransferase, EC 2.4.2.7, 2.4.2.8
   PRPP + Adenine -> PPi + AMP + H+  (cytosol)
   Genes: 1587__SBML_DOT SBML_DOT__peg_._4

22. ADPribose ribophosphohydrolase, EC 3.6.1.-, 3.6.1.13, 3.6.1.21
   H2O + ADPribose -> AMP + 2 H+ + ribose-5-phosphate  (cytosol)
   Genes: 1587__SBML_DOT SBML_DOT__peg_._1128

23. ATP:deoxyadenosine 5'-phosphotransferase, EC 2.7.1.76
   ATP + Deoxyadenosine <-> ADP + H+ + dAMP  (cytosol)
   Genes: (1587__SBML_DOT SBML_DOT__peg_._1445 or 1587__SBML_DOT SBML_DOT__peg_._1446) and (1587__SBML_DOT SBML_DOT__peg_._1445 or 1587__SBML_DOT SBML_DOT__peg_._1446)

24. ATP:dAMP phosphotransferase, EC 2.7.4.11, 2.7.4.3
   ATP + H+ + dAMP <-> ADP + dADP  (cytosol)
   Genes: 1587__SBML_DOT SBML_DOT__peg_._1491

25. ATP:GTP 3'-diphosphotransferase, EC 2.7.6.5
   ATP + GTP <-> AMP + 2 H+ + Guanosine 5'-triphosphate,3'-diphosphate  (cytosol)
   Genes: 1587__SBML_DOT SBML_DOT__peg_._469 or (1587__SBML_DOT SBML_DOT__peg_._1728 or 1587__SBML_DOT SBML_DOT__peg_._1729 or 1587__SBML_DOT SBML_DOT__peg_._1807)

26. ATP diphosphate-lyase (cyclizing; 3',5'-cyclic-AMP-forming), EC 4.6.1.1
   ATP -> PPi + H+ + cAMP  (cytosol)
   Genes: 1587__SBML_DOT SBML_DOT__peg_._1808 or 1587__SBML_DOT SBML_DOT__peg_._1808

27. 2',3'-Cyclic AMP 3'-nucleotidohydrolase, EC 3.1.4.16
   H2O + 2',3'-Cyclic AMP -> H+ + 3'-AMP  (cytosol)
   Genes: 1587__SBML_DOT SBML_DOT__peg_._408

28. 2',3'-Cyclic GMP 3'-nucleotidohydrolase, EC 3.1.4.16
   H2O + 2',3'-Cyclic GMP -> H+ + Gp  (cytosol)
   Genes: 1587__SBML_DOT SBML_DOT__peg_._408

29. ATP:adenosine 5'-phosphotransferase, EC 2.7.1.20, 2.7.1.74
   ATP + Adenosine <-> ADP + AMP + H+  (cytosol)
   Genes: 1587__SBML_DOT SBML_DOT__peg_._1575

30. ATP:carbamate phosphotransferase, EC 2.7.2.2
   ATP + CO2 + NH3 <-> ADP + 2 H+ + Carbamoylphosphate  (cytosol)
   Genes: 1587__SBML_DOT SBML_DOT__peg_._1828

31. 5-Hydroxyisourate amidohydrolase, EC 3.5.2.17
   H2O + 5-Hydroxyisourate -> H+ + 5-Hydroxy-2-oxo-4-ureido-2,5-dihydro-1H-imidazole-5-carboxylate  (cytosol)
   Genes: 1587__SBML_DOT SBML_DOT__peg_._1526

32. rxn04457
   5-Hydroxy-2-oxo-4-ureido-2,5-dihydro-1H-imidazole-5-carboxylate -> CO2 + (R)-Allantoin  (cytosol)

33. Deoxyadenosine aminohydrolase, EC 3.5.4.4
   H2O + H+ + Deoxyadenosine -> NH3 + Deoxyinosine  (cytosol)
   Genes: 1587__SBML_DOT SBML_DOT__peg_._1691

34. Adenosine aminohydrolase, EC 3.5.4.4
   H2O + H+ + Adenosine -> NH3 + Inosine  (cytosol)
   Genes: 1587__SBML_DOT SBML_DOT__peg_._1691

35. 2'-Deoxyadenosine 5'-triphosphate:oxydized-thioredoxin 2'-oxidoreductase, EC 1.17.4.2
   ATP + trdrd -> H2O + dATP + trdox  (cytosol)
   Genes: 1587__SBML_DOT SBML_DOT__peg_._1364